# Metabolic pathways - Brachybacterium sp. SGAir0954 (part 4 of 6)
KEGG pathway brr01100
Organism: Brachybacterium sp. SGAir0954 (Prokaryotes > Bacteria > Actinomycetota > Brachybacterium)
Derived from the reference map by orthology, which does not show that the pathway is active here.

Further reactions
- Malonyl-[acp] methyl ester <=> 3-Ketoglutaryl-[acp] methyl ester. Malonyl-[acp] methyl ester + Malonyl-[acyl-carrier protein] <=> 3-Ketoglutaryl-[acp] methyl ester + CO2 + Acyl-carrier protein (R10115, EC 2.3.1.179). Catalysed by 3-oxoacyl-[acyl-carrier-protein] synthase II: C1N80_10580.
- 3-Ketoglutaryl-[acp] methyl ester <=> 3-Hydroxyglutaryl-[acp] methyl ester. 3-Ketoglutaryl-[acp] methyl ester + NADPH + H+ <=> 3-Hydroxyglutaryl-[acp] methyl ester + NADP+ (R10116, EC 1.1.1.100). Catalysed by 3-oxoacyl-[acyl-carrier protein] reductase: C1N80_03480, C1N80_07255, C1N80_08905, C1N80_11000.
- Glutaryl-[acp] methyl ester <=> 3-Ketopimeloyl-[acp] methyl ester. Glutaryl-[acp] methyl ester + Malonyl-[acyl-carrier protein] <=> 3-Ketopimeloyl-[acp] methyl ester + CO2 + Acyl-carrier protein (R10119, EC 2.3.1.179). Catalysed by 3-oxoacyl-[acyl-carrier-protein] synthase II: C1N80_10580.
- 3-Ketopimeloyl-[acp] methyl ester <=> 3-Hydroxypimeloyl-[acp] methyl ester. 3-Ketopimeloyl-[acp] methyl ester + NADPH + H+ <=> 3-Hydroxypimeloyl-[acp] methyl ester + NADP+ (R10120, EC 1.1.1.100). Catalysed by 3-oxoacyl-[acyl-carrier protein] reductase: C1N80_03480, C1N80_07255, C1N80_08905, C1N80_11000.
- 2-Methoxy-6-all-trans-polyprenyl-1,4-benzoquinol <=> 5-Methoxy-2-methyl-3-(all-trans-polyprenyl)benzene-1,4-diol. S-Adenosyl-L-methionine + 2-Methoxy-6-all-trans-polyprenyl-1,4-benzoquinol <=> S-Adenosyl-L-homocysteine + 5-Methoxy-2-methyl-3-(all-trans-polyprenyl)benzene-1,4-diol (R09737, EC 2.1.1.201). Catalysed by demethylmenaquinone methyltransferase / 2-methoxy-6-polyprenyl-1,4-benzoquinol methylase: C1N80_12155.
- UDP-glucose <=> UDP-glucuronate. UDP-glucose + H2O + 2 NAD+ <=> UDP-glucuronate + 2 NADH + 2 H+ (R00286, EC 1.1.1.22). Catalysed by UDPglucose 6-dehydrogenase: C1N80_05455.
- Xylitol <=> D-Xylulose. Xylitol + NAD+ <=> D-Xylulose + NADH + H+ (R01896, EC 1.1.1.14). Catalysed by L-iditol 2-dehydrogenase: C1N80_15340.
- D-Xylulose <=> D-Xylulose 5-phosphate. ATP + D-Xylulose <=> ADP + D-Xylulose 5-phosphate (R01639, EC 2.7.1.17). Catalysed by xylulokinase: C1N80_00475, C1N80_00580, C1N80_01735, xylB (C1N80_02140).
- trans-Cinnamate <=> cis-3-(3-Carboxyethenyl)-3,5-cyclohexadiene-1,2-diol. trans-Cinnamate + Oxygen + NADH + H+ <=> cis-3-(3-Carboxyethenyl)-3,5-cyclohexadiene-1,2-diol + NAD+ (R06783, EC 1.14.12.19). Catalysed by 3-phenylpropionate/trans-cinnamate dioxygenase ferredoxin reductase component: C1N80_01285; 3-phenylpropionate/trans-cinnamate dioxygenase ferredoxin component: C1N80_11610.
- (3S)-3-Hydroxyadipyl-CoA <=> 3-Oxoadipyl-CoA. (3S)-3-Hydroxyadipyl-CoA + NAD+ <=> 3-Oxoadipyl-CoA + NADH + H+ (R06941, EC 1.1.1.157). Catalysed by 3-hydroxybutyryl-CoA dehydrogenase: C1N80_02485.
- L-Leucine <=> 4-Methyl-2-oxopentanoate. L-Leucine + 2-Oxoglutarate <=> 4-Methyl-2-oxopentanoate + L-Glutamate (R01090, EC 2.6.1.42). Catalysed by branched-chain amino acid aminotransferase: C1N80_09540.
- 4-Methyl-2-oxopentanoate + Thiamin diphosphate <=> 3-Methyl-1-hydroxybutyl-ThPP + CO2 (R07601, EC 1.2.4.4). Catalysed by 2-oxoisovalerate dehydrogenase E1 component subunit alpha: C1N80_05940; 2-oxoisovalerate dehydrogenase E1 component subunit beta: C1N80_05945.
- 3-Methyl-1-hydroxybutyl-ThPP + Enzyme N6-(lipoyl)lysine <=> [Dihydrolipoyllysine-residue (2-methylpropanoyl)transferase] S-(3-methylbutanoyl)dihydrolipoyllysine + Thiamin diphosphate (R07602, EC 1.2.4.4). Catalysed by 2-oxoisovalerate dehydrogenase E1 component subunit alpha: C1N80_05940; 2-oxoisovalerate dehydrogenase E1 component subunit beta: C1N80_05945.
- [Dihydrolipoyllysine-residue (2-methylpropanoyl)transferase] S-(3-methylbutanoyl)dihydrolipoyllysine <=> 3-Methylbutanoyl-CoA + Enzyme N6-(dihydrolipoyl)lysine. 3-Methylbutanoyl-CoA + Enzyme N6-(dihydrolipoyl)lysine <=> CoA + [Dihydrolipoyllysine-residue (2-methylpropanoyl)transferase] S-(3-methylbutanoyl)dihydrolipoyllysine (R04097, EC 2.3.1.168). Catalysed by 2-oxoisovalerate dehydrogenase E2 component (dihydrolipoyl transacylase): C1N80_05950.
- Oxaloacetate <=> L-Aspartate. L-Aspartate + 2-Oxoglutarate <=> Oxaloacetate + L-Glutamate (R00355, EC 2.6.1.1). Catalysed by aspartate aminotransferase: C1N80_06950.
- Pyruvate <=> L-Alanine. L-Alanine + 2-Oxoglutarate <=> Pyruvate + L-Glutamate (R00258, EC 2.6.1.2). Catalysed by alanine-synthesizing transaminase: C1N80_15090.
- (6Z,9Z,12Z,15Z,18Z,21Z)-Tetracosahexaenoyl-CoA => (2E,6Z,9Z,12Z,15Z,18Z,21Z)-Tetracosaheptaenoyl-CoA. (6Z,9Z,12Z,15Z,18Z,21Z)-Tetracosahexaenoyl-CoA + Oxygen <=> (2E,6Z,9Z,12Z,15Z,18Z,21Z)-Tetracosaheptaenoyl-CoA + Hydrogen peroxide (R07934, EC 1.3.3.6). Catalysed by acyl-CoA oxidase: C1N80_07240.
- (6Z,9Z,12Z,15Z,18Z)-Tetracosapentaenoyl-CoA => (2E,6Z,9Z,12Z,15Z,18Z)-Tetracosahexaenoyl-CoA. (6Z,9Z,12Z,15Z,18Z)-Tetracosapentaenoyl-CoA + Oxygen <=> (2E,6Z,9Z,12Z,15Z,18Z)-Tetracosahexaenoyl-CoA + Hydrogen peroxide (R07950, EC 1.3.3.6). Catalysed by acyl-CoA oxidase: C1N80_07240.
- Anthraniloyl-CoA <=> 2-Methylquinolin-4-ol. Anthraniloyl-CoA + 2 Malonyl-CoA <=> 2-Methylquinolin-4-ol + 3 CO2 + 3 CoA (R12049, EC 2.3.1.-). Catalysed by acyl carrier protein: C1N80_10585.
- Indoleglycerol phosphate <=> Indole. Indoleglycerol phosphate <=> Indole + D-Glyceraldehyde 3-phosphate (R02340, EC 4.2.1.20). Catalysed by tryptophan synthase alpha chain: C1N80_11475; tryptophan synthase beta chain: trpB.
- Acetate <=> Acetyl-CoA. ATP + Acetate + CoA <=> AMP + Diphosphate + Acetyl-CoA (R00235, EC 6.2.1.1). Catalysed by acetyl-CoA synthetase: acs (C1N80_05335), acs (C1N80_12640).
- L-Gulonate <=> L-Gulono-1,4-lactone. L-Gulono-1,4-lactone + H2O <=> L-Gulonate (R02933, EC 3.1.1.17). Catalysed by gluconolactonase: C1N80_09980.
- 5,10-Methylenetetrahydrofolate <=> 5-Methyltetrahydrofolate. 5-Methyltetrahydrofolate + NAD+ <=> 5,10-Methylenetetrahydrofolate + NADH + H+ (R07168, EC 1.5.1.54). Catalysed by methylenetetrahydrofolate reductase (NADH): C1N80_03940.
- 2-Oxo-3-hydroxy-4-phosphobutanoate <=> O-Phospho-4-hydroxy-L-threonine. O-Phospho-4-hydroxy-L-threonine + 2-Oxoglutarate <=> 2-Oxo-3-hydroxy-4-phosphobutanoate + L-Glutamate (R05085, EC 2.6.1.52). Catalysed by phosphoserine aminotransferase: C1N80_12160.
- Pyridoxine phosphate <=> Pyridoxal phosphate. Pyridoxine phosphate + Oxygen <=> Hydrogen peroxide + Pyridoxal phosphate (R00278, EC 1.4.3.5). Catalysed by pyridoxamine 5'-phosphate oxidase: pdxH (C1N80_02010).
- O-Phospho-L-serine <=> N-[(2S)-2-Amino-2-carboxyethyl]-L-glutamate. O-Phospho-L-serine + L-Glutamate <=> N-[(2S)-2-Amino-2-carboxyethyl]-L-glutamate + Orthophosphate (R11705, EC 2.5.1.140). Catalysed by N-(2-amino-2-carboxyethyl)-L-glutamate synthase: C1N80_03280.
- Thiamin monophosphate <=> Thiamine. Thiamin monophosphate + H2O <=> Thiamine + Orthophosphate (R02135, EC 3.1.3.100). Catalysed by ribosome biogenesis GTPase / thiamine phosphate phosphatase: rsgA (C1N80_09110).
- 2-trans,6-trans-Farnesal <=> Farnesoic acid. 2-trans,6-trans-Farnesal + NAD+ + H2O <=> Farnesoic acid + NADH + H+ (R08146, EC 1.2.1.3). Catalysed by aldehyde dehydrogenase (NAD+): C1N80_03915.
- 3-Ureidopropionate <=> beta-Alanine. 3-Ureidopropionate + H2O <=> beta-Alanine + CO2 + Ammonia (R00905, EC 3.5.1.6). Catalysed by beta-ureidopropionase / N-carbamoyl-L-amino-acid hydrolase: C1N80_14345.
- (R)-3-Ureidoisobutyrate <=> (R)-3-Amino-2-methylpropanoate. (R)-3-Ureidoisobutyrate + H2O <=> (R)-3-Amino-2-methylpropanoate + CO2 + Ammonia (R04666, EC 3.5.1.6). Catalysed by beta-ureidopropionase / N-carbamoyl-L-amino-acid hydrolase: C1N80_14345.
- Coenzyme F420-0 <=> Coenzyme F420-1. Coenzyme F420-0 + GTP + L-Glutamate <=> Coenzyme F420-1 + GDP + Orthophosphate (R09399, EC 6.3.2.31). Catalysed by coenzyme F420-0:L-glutamate ligase / coenzyme F420-1:gamma-L-glutamate ligase: C1N80_08530.
- Coenzyme F420-1 <=> Coenzyme F420. Coenzyme F420-1 + GTP + L-Glutamate <=> Coenzyme F420 + GDP + Orthophosphate (R09400, EC 6.3.2.34). Catalysed by coenzyme F420-0:L-glutamate ligase / coenzyme F420-1:gamma-L-glutamate ligase: C1N80_08530.
- L-Threonine <=> 2-Oxobutanoate. L-Threonine <=> 2-Oxobutanoate + Ammonia (R00996, EC 4.3.1.19). Catalysed by threonine dehydratase: C1N80_14285.
- (Gal)1 (GlcNAc)2 (S)1 <=> (Gal)1 (GlcNAc)1 (S)1. G13074 + H2O <=> G01391 + N-Acetyl-D-glucosamine (R07809, EC 3.2.1.52). Catalysed by hexosaminidase: C1N80_05590.
- (Gal)1 (GlcNAc)2 (S)2 <=> (Gal)1 (GlcNAc)1 (S)1. G13073 + H2O <=> G01391 + N-Acetyl-D-glucosamine 6-sulfate (R07810, EC 3.2.1.52). Catalysed by hexosaminidase: C1N80_05590.
- Ammonia <=> L-Glutamine. ATP + L-Glutamate + Ammonia <=> ADP + Orthophosphate + L-Glutamine (R00253, EC 6.3.1.2). Catalysed by glutamine synthetase: C1N80_10680, glnA (C1N80_10705).
- Very-long-chain acyl-CoA <=> Very-long-chain alpha-carboxyacyl-CoA. ATP + Very-long-chain acyl-CoA + HCO3- <=> ADP + Orthophosphate + Very-long-chain alpha-carboxyacyl-CoA (R13256, EC 6.4.1.-). Catalysed by acetyl-CoA/propionyl-CoA/long-chain acyl-CoA carboxylase, biotin carboxylase, biotin carboxyl carrier protein: C1N80_08340; propionyl-CoA/long-chain acyl-CoA carboxylase carboxyl transferase subunit: C1N80_08365.
- D-Glucuronate <=> D-Fructuronate (R01482, EC 5.3.1.12). Catalysed by glucuronate isomerase: C1N80_03140, C1N80_04060.
- D-Fructuronate <=> D-Mannonate. D-Mannonate + NAD+ <=> D-Fructuronate + NADH + H+ (R02454, EC 1.1.1.57). Catalysed by fructuronate reductase: C1N80_03145.
- Propanoyl-CoA <=> Propenoyl-CoA. Propanoyl-CoA + Oxygen <=> Propenoyl-CoA + Hydrogen peroxide (R12356, EC 1.3.3.6). Catalysed by acyl-CoA oxidase: C1N80_07240.
- 3-Oxopropanoate <=> Acetyl-CoA. 3-Oxopropanoate + CoA + NAD+ <=> Acetyl-CoA + CO2 + NADH + H+ (R00705, EC 1.2.1.18, 1.2.1.27). Catalysed by malonate-semialdehyde dehydrogenase (acetylating) / methylmalonate-semialdehyde dehydrogenase: mmsA (C1N80_02420).
- 3-Oxopropanoate <=> Acetyl-CoA. 3-Oxopropanoate + CoA + NADP+ <=> Acetyl-CoA + CO2 + NADPH + H+ (R00706, EC 1.2.1.18). Catalysed by malonate-semialdehyde dehydrogenase (acetylating) / methylmalonate-semialdehyde dehydrogenase: mmsA.
- Ascorbate <=> L-Ascorbate 6-phosphate. Protein N(pi)-phospho-L-histidine + Ascorbate <=> Protein histidine + L-Ascorbate 6-phosphate (R07671, EC 2.7.1.194). Catalysed by ascorbate PTS system EIIA or EIIAB component: C1N80_04520; ascorbate PTS system EIIC component: C1N80_04515.
- L-Ribulose 5-phosphate <=> D-Xylulose 5-phosphate (R05850, EC 5.1.3.4). Catalysed by L-ribulose-5-phosphate 4-epimerase: C1N80_04235.
- D-Galacturonate <=> D-Tagaturonate (R01983, EC 5.3.1.12). Catalysed by glucuronate isomerase: C1N80_03140, C1N80_04060.
- L-Serine <=> Pyruvate. L-Serine <=> Pyruvate + Ammonia (R00220, EC 4.3.1.17, 4.3.1.19). Catalysed by L-serine dehydratase: C1N80_12650; threonine dehydratase: C1N80_14285.
- 3-Aminopropanal <=> beta-Alanine. 3-Aminopropanal + NAD+ + H2O <=> beta-Alanine + NADH + H+ (R00904, EC 1.2.1.3). Catalysed by aldehyde dehydrogenase (NAD+): C1N80_03915.
- UDP-N-acetyl-2-amino-2-deoxy-D-glucuronate <=> UDP-2-acetamido-2-deoxy-alpha-D-ribo-hex-3-uluronate. UDP-N-acetyl-2-amino-2-deoxy-D-glucuronate + NAD+ <=> UDP-2-acetamido-2-deoxy-alpha-D-ribo-hex-3-uluronate + NADH + H+ (R10140, EC 1.1.1.335). Catalysed by UDP-N-acetyl-2-amino-2-deoxyglucuronate dehydrogenase: C1N80_02130.
- UDP-2-acetamido-3-amino-2,3-dideoxy-alpha-D-glucuronate <=> UDP-2,3-diacetamido-2,3-dideoxy-alpha-D-glucuronate. Acetyl-CoA + UDP-2-acetamido-3-amino-2,3-dideoxy-alpha-D-glucuronate <=> CoA + UDP-2,3-diacetamido-2,3-dideoxy-alpha-D-glucuronate (R10100, EC 2.3.1.201). Catalysed by UDP-2-acetamido-3-amino-2,3-dideoxy-glucuronate N-acetyltransferase: C1N80_08400.
- 1D-myo-Inositol 3-phosphate <=> myo-Inositol. 1D-myo-Inositol 3-phosphate + H2O <=> myo-Inositol + Orthophosphate (R01187, EC 3.1.3.25). Catalysed by myo-inositol-1(or 4)-monophosphatase: C1N80_12415.
- N4-Acetylaminobutanal <=> 4-Acetamidobutanoate. N4-Acetylaminobutanal + NAD+ + H2O <=> 4-Acetamidobutanoate + NADH + H+ (R05050, EC 1.2.1.3). Catalysed by aldehyde dehydrogenase (NAD+): C1N80_03915.
- 2-Oxo-2,3-dihydrofuran-5-acetate <=> 3-Oxoadipate. 2-Oxo-2,3-dihydrofuran-5-acetate + H2O <=> 3-Oxoadipate (R02991, EC 3.1.1.24). Catalysed by 3-oxoadipate enol-lactonase: C1N80_03045, C1N80_07735.
- 1-Acyl-sn-glycerol 3-phosphate <=> Phosphatidate. Phosphatidate + CoA <=> 1-Acyl-sn-glycerol 3-phosphate + Acyl-CoA (R02241, EC 2.3.1.51). Catalysed by 1-acyl-sn-glycerol-3-phosphate acyltransferase: C1N80_05180, C1N80_06455, C1N80_11795.
- 2,5-Dioxopentanoate <=> 2-Oxoglutarate. 2,5-Dioxopentanoate + NADP+ + H2O <=> 2-Oxoglutarate + NADPH + H+ (R00264, EC 1.2.1.3). Catalysed by aldehyde dehydrogenase (NAD+): C1N80_03915.
- (S)-1-Pyrroline-5-carboxylate <=> L-Proline. L-Proline + NAD+ <=> (S)-1-Pyrroline-5-carboxylate + NADH + H+ (R01248, EC 1.5.1.2). Catalysed by pyrroline-5-carboxylate reductase: proC.
- Succinate semialdehyde <=> Succinate. Succinate semialdehyde + NAD+ + H2O <=> Succinate + NADH + H+ (R00713, EC 1.2.1.16). Catalysed by succinate-semialdehyde dehydrogenase / glutarate-semialdehyde dehydrogenase: C1N80_01165.
- Succinate semialdehyde <=> Succinate. Succinate semialdehyde + NADP+ + H2O <=> Succinate + NADPH + H+ (R00714, EC 1.2.1.16, 1.2.1.79). Catalysed by succinate-semialdehyde dehydrogenase / glutarate-semialdehyde dehydrogenase: C1N80_01165.
- Phosphatidate <=> CDP-diacylglycerol. CTP + Phosphatidate <=> Diphosphate + CDP-diacylglycerol (R01799, EC 2.7.7.41). Catalysed by phosphatidate cytidylyltransferase: C1N80_13735.
- L-Arogenate <=> L-Phenylalanine. L-Arogenate <=> L-Phenylalanine + H2O + CO2 (R00691, EC 4.2.1.51). Catalysed by prephenate dehydratase: C1N80_15390.
- UDP-glucose <=> UDP-6-sulfoquinovose. UDP-glucose + Sulfite <=> UDP-6-sulfoquinovose + H2O (R05775, EC 3.13.1.1). Catalysed by UDP-sulfoquinovose synthase: C1N80_05295.
- Hexadecanoic acid <=> Palmitoyl-CoA. ATP + Hexadecanoic acid + CoA <=> AMP + Palmitoyl-CoA + Diphosphate (R01280, EC 6.2.1.3). Catalysed by long-chain-fatty-acid---CoA ligase: C1N80_11815, C1N80_14900.
- D-Ribose 5-phosphate <=> 5-Phospho-alpha-D-ribose 1-diphosphate. ATP + D-Ribose 5-phosphate <=> AMP + 5-Phospho-alpha-D-ribose 1-diphosphate (R01049, EC 2.7.6.1). Catalysed by ribose-phosphate pyrophosphokinase: C1N80_12225.
- Plastoquinol + Oxidized plastocyanin => Plastoquinone + Reduced plastocyanin. Plastoquinol + 2 Oxidized plastocyanin + 2 H+ <=> Plastoquinone + 2 Reduced plastocyanin + 4 H+ (R03817, EC 7.1.1.6). Catalysed by cytochrome b6-f complex iron-sulfur subunit: C1N80_14215.
- D-Ribose 5-phosphate + D-Glyceraldehyde 3-phosphate + L-Glutamine <=> Pyridoxal phosphate. D-Ribose 5-phosphate + D-Glyceraldehyde 3-phosphate + L-Glutamine <=> Pyridoxal phosphate + L-Glutamate + 3 H2O + Orthophosphate (R10089, EC 4.3.3.6). Catalysed by pyridoxal 5'-phosphate synthase pdxS subunit: C1N80_02595; pyridoxal 5'-phosphate synthase pdxT subunit: C1N80_02600.
- 2-Oxoadipate <=> Glutaryl-CoA. 2-Oxoadipate + CoA + NAD+ <=> Glutaryl-CoA + CO2 + NADH + H+ (R01933, EC 1.2.1.-). Catalysed by dihydrolipoyl dehydrogenase: lpdA.
- Cadaverine <=> N-Hydroxycadaverine. Cadaverine + FADH2 + Oxygen <=> N-Hydroxycadaverine + FAD + H2O (R13598, EC 1.14.13.-). Catalysed by putrescine/cadaverine/1,3-diaminopropane N-hydroxylase: C1N80_09450.
- Malonyl-[acyl-carrier protein] + Hexadecanoyl-[acp] <=> 3-Oxostearoyl-[acp]. Hexadecanoyl-[acp] + Malonyl-[acyl-carrier protein] <=> 3-Oxostearoyl-[acp] + Acyl-carrier protein + CO2 (R07762, EC 2.3.1.179). Catalysed by 3-oxoacyl-[acyl-carrier-protein] synthase II: C1N80_10580.
- 3-Oxostearoyl-[acp] <=> (3R)-3-Hydroxyoctadecanoyl-[acyl-carrier protein]. 3-Oxostearoyl-[acp] + NADPH + H+ <=> (3R)-3-Hydroxyoctadecanoyl-[acyl-carrier protein] + NADP+ (R07763, EC 1.1.1.100). Catalysed by 3-oxoacyl-[acyl-carrier protein] reductase: C1N80_03480, C1N80_07255, C1N80_08905, C1N80_11000.
- Octanoic acid <=> [Lipoyl-carrier protein E2]-N6-octanoyl-L-lysine. ATP + Octanoic acid + Lipoyl-carrier protein E2 <=> [Lipoyl-carrier protein E2]-N6-octanoyl-L-lysine + AMP + Diphosphate (R12429, EC 6.3.1.20). Catalysed by lipoate---protein ligase: C1N80_14020.
- Retinol <=> Retinal. Retinol + NAD+ <=> Retinal + NADH + H+ (R02124, EC 1.1.1.1). Catalysed by alcohol dehydrogenase, propanol-preferring: C1N80_00055.
- CoA <=> Acyl-carrier protein. CoA + Apo-[acyl-carrier protein] <=> Adenosine 3',5'-bisphosphate + Acyl-carrier protein (R01625, EC 2.7.8.7, 2.7.8.-). Catalysed by holo-[acyl-carrier protein] synthase: C1N80_07350; 4'-phosphopantetheinyl transferase: C1N80_06530.
- Acetoacetyl-CoA <=> (S)-3-Hydroxybutanoyl-CoA. (S)-3-Hydroxybutanoyl-CoA + NADP+ <=> Acetoacetyl-CoA + NADPH + H+ (R01976, EC 1.1.1.157). Catalysed by 3-hydroxybutyryl-CoA dehydrogenase: C1N80_02485.
- Propanoyl-CoA <=> Propanoyl phosphate. Propanoyl-CoA + Orthophosphate <=> Propanoyl phosphate + CoA (R00921, EC 2.3.1.8). Catalysed by phosphate acetyltransferase: C1N80_14545.
- Propanoyl-CoA <=> Enzyme N6-(S-propyldihydrolipoyl)lysine. Propanoyl-CoA + Enzyme N6-(dihydrolipoyl)lysine <=> CoA + Enzyme N6-(S-propyldihydrolipoyl)lysine (R10998, EC 2.3.1.168). Catalysed by 2-oxoisovalerate dehydrogenase E2 component (dihydrolipoyl transacylase): C1N80_05950.
- Fumarate <=> L-Aspartate. L-Aspartate <=> Fumarate + Ammonia (R00490, EC 4.3.1.1). Catalysed by aspartate ammonia-lyase: C1N80_06920.
- L-Glutamate <=> L-Glutamine. L-Glutamine + H2O <=> L-Glutamate + Ammonia (R00256, EC 3.5.1.2, 6.3.5.5). Catalysed by glutaminase: glsA (C1N80_00035); carbamoyl-phosphate synthase large subunit: carB; carbamoyl-phosphate synthase small subunit: C1N80_11550; phosphoribosylformylglycinamidine synthase subunit PurQ / glutaminase: C1N80_07285.
- L-Glutamate <=> D-Glutamate (R00260, EC 5.1.1.3). Catalysed by glutamate racemase: C1N80_08865.
- 2-Oxoglutarate <=> L-Glutamate. 2 L-Glutamate + NADP+ <=> L-Glutamine + 2-Oxoglutarate + NADPH + H+ (R00114, EC 1.4.1.13). Catalysed by glutamate synthase (NADPH) large chain: C1N80_11465; glutamate synthase (NADPH) small chain: gltD.
- L-Glutamate <=> (S)-1-Pyrroline-5-carboxylate. (S)-1-Pyrroline-5-carboxylate + NAD+ + 2 H2O <=> L-Glutamate + NADH + H+ (R00707, EC 1.2.1.88). Catalysed by RHH-type transcriptional regulator, proline utilization regulon repressor / proline dehydrogenase / delta 1-pyrroline-5-carboxylate dehydrogenase: C1N80_10295.
- (4R)-4-Hydroxy-2-oxoglutarate <=> L-erythro-4-Hydroxyglutamate. L-erythro-4-Hydroxyglutamate + 2-Oxoglutarate <=> (4R)-4-Hydroxy-2-oxoglutarate + L-Glutamate (R05052, EC 2.6.1.1). Catalysed by aspartate aminotransferase: C1N80_06950.
- L-erythro-4-Hydroxyglutamate <=> L-1-Pyrroline-3-hydroxy-5-carboxylate. L-1-Pyrroline-3-hydroxy-5-carboxylate + NAD+ + 2 H2O <=> L-erythro-4-Hydroxyglutamate + NADH + H+ (R04444, EC 1.2.1.88). Catalysed by RHH-type transcriptional regulator, proline utilization regulon repressor / proline dehydrogenase / delta 1-pyrroline-5-carboxylate dehydrogenase: C1N80_10295.
- L-erythro-4-Hydroxyglutamate <=> L-1-Pyrroline-3-hydroxy-5-carboxylate. L-1-Pyrroline-3-hydroxy-5-carboxylate + NADP+ + 2 H2O <=> L-erythro-4-Hydroxyglutamate + NADPH + H+ (R04445, EC 1.2.1.88). Catalysed by RHH-type transcriptional regulator, proline utilization regulon repressor / proline dehydrogenase / delta 1-pyrroline-5-carboxylate dehydrogenase: C1N80_10295.
- L-erythro-4-Hydroxyglutamate <=> L-4-Hydroxyglutamate semialdehyde. L-erythro-4-Hydroxyglutamate + NADH + H+ <=> L-4-Hydroxyglutamate semialdehyde + NAD+ + H2O (R05051, EC 1.2.1.88). Catalysed by RHH-type transcriptional regulator, proline utilization regulon repressor / proline dehydrogenase / delta 1-pyrroline-5-carboxylate dehydrogenase: C1N80_10295.
- Glyoxylate <=> Glycolate. Glycolate + Acceptor <=> Glyoxylate + Reduced acceptor (R00476, EC 1.1.99.14). Catalysed by glycolate dehydrogenase FAD-linked subunit: C1N80_14925.
- Pyridoxine <=> Pyridoxine phosphate. ATP + Pyridoxine <=> ADP + Pyridoxine phosphate (R01909, EC 2.7.1.35). Catalysed by pyridoxine kinase: C1N80_01840.
- Glycine <=> L-2-Amino-3-oxobutanoic acid. Acetyl-CoA + Glycine <=> CoA + L-2-Amino-3-oxobutanoic acid (R00371, EC 2.3.1.29). Catalysed by glycine C-acetyltransferase: C1N80_08810.
- L-Threonine <=> L-2-Amino-3-oxobutanoic acid. L-Threonine + NAD+ <=> L-2-Amino-3-oxobutanoic acid + NADH + H+ (R01465, EC 1.1.1.103). Catalysed by threonine 3-dehydrogenase: C1N80_08815.
- Acetate <=> Acetyl adenylate. ATP + Acetate <=> Diphosphate + Acetyl adenylate (R00316, EC 6.2.1.1). Catalysed by acetyl-CoA synthetase: acs.
- Acetyl adenylate <=> Acetyl-CoA. Acetyl adenylate + CoA <=> AMP + Acetyl-CoA (R00236, EC 6.2.1.1). Catalysed by acetyl-CoA synthetase: acs.
- Acetaldehyde <=> Acetate. Acetaldehyde + NAD+ + H2O <=> Acetate + NADH + H+ (R00710, EC 1.2.1.3). Catalysed by aldehyde dehydrogenase (NAD+): C1N80_03915.
- Acetaldehyde <=> Acetate. Acetaldehyde + NADP+ + H2O <=> Acetate + NADPH + H+ (R00711, EC 1.2.1.-). Catalysed by aldehyde dehydrogenase: C1N80_00050.
- Acetyl phosphate <=> Acetate. Acetyl phosphate + H2O <=> Acetate + Orthophosphate (R00317, EC 3.6.1.7). Catalysed by acylphosphatase: C1N80_07870.
- Pyruvate <=> Acetyl-CoA. Pyruvate + CoA + NAD+ <=> Acetyl-CoA + CO2 + NADH + H+ (R00209, EC 1.2.1.104). Catalysed by pyruvate dehydrogenase E1 component: aceE (C1N80_10600); dihydrolipoyl dehydrogenase: lpdA; pyruvate dehydrogenase E2 component (dihydrolipoyllysine-residue acetyltransferase): sucB (C1N80_10735).
- Pyruvate <=> (R)-Lactate. (R)-Lactate + Acceptor <=> Pyruvate + Reduced acceptor (R00297, EC 1.1.99.6). Catalysed by D-lactate dehydrogenase: C1N80_00040.
- Pyruvate <=> (S)-Lactate. (S)-Lactate + NAD+ <=> Pyruvate + NADH + H+ (R00703, EC 1.1.1.27). Catalysed by L-lactate dehydrogenase: C1N80_07730.
- Pyruvate <=> L-Cysteine. L-Cysteine + H2O <=> Hydrogen sulfide + Pyruvate + Ammonia (R00782, EC 4.4.1.13). Catalysed by cysteine-S-conjugate beta-lyase: C1N80_01365.
- L-Cystine <=> Thiocysteine. L-Cystine + H2O <=> Pyruvate + Ammonia + Thiocysteine (R02408, EC 4.4.1.13). Catalysed by cysteine-S-conjugate beta-lyase: C1N80_01365.
- L-Cysteate <=> 3-Sulfopyruvate. L-Cysteate + 2-Oxoglutarate <=> 3-Sulfopyruvate + L-Glutamate (R02433, EC 2.6.1.1). Catalysed by aspartate aminotransferase: C1N80_06950.
- D-Alanine <=> D-Alanyl-D-alanine. ATP + 2 D-Alanine <=> ADP + Orthophosphate + D-Alanyl-D-alanine (R01150, EC 6.3.2.4). Catalysed by D-alanine-D-alanine ligase: C1N80_09650.
- Pyruvate <=> Mercaptopyruvate. Mercaptopyruvate + Thioredoxin <=> Hydrogen sulfide + Pyruvate + Thioredoxin disulfide (R03105, EC 2.8.1.2). Catalysed by thiosulfate/3-mercaptopyruvate sulfurtransferase: C1N80_00130, C1N80_01420.
- Pyruvate <=> Acetate. Pyruvate + Ubiquinone + H2O <=> Acetate + Ubiquinol + CO2 (R03145, EC 1.2.5.1). Catalysed by pyruvate dehydrogenase (quinone): C1N80_03890.
- 3-Sulfinylpyruvate <=> 3-Sulfino-L-alanine. 3-Sulfino-L-alanine + 2-Oxoglutarate <=> 3-Sulfinylpyruvate + L-Glutamate (R02619, EC 2.6.1.1). Catalysed by aspartate aminotransferase: C1N80_06950.
- L-Cysteine + [Enzyme]-cysteine <=> [Enzyme]-S-sulfanylcysteine. [Enzyme]-cysteine + L-Cysteine <=> [Enzyme]-S-sulfanylcysteine + L-Alanine (R07460, EC 2.8.1.7). Catalysed by cysteine desulfurase: C1N80_01290, C1N80_09375.
- Mercaptopyruvate <=> L-Cysteine. L-Cysteine + 2-Oxoglutarate <=> Mercaptopyruvate + Glutamate (R00896, EC 2.6.1.1). Catalysed by aspartate aminotransferase: C1N80_06950.
- Phosphoenolpyruvate <=> Pyruvate. Nucleoside triphosphate + Pyruvate <=> NDP + Phosphoenolpyruvate (R02320, EC 2.7.1.40). Catalysed by pyruvate kinase: pyk.
- Oxaloacetate <=> L-Aspartate. L-Aspartate + H2O + Oxygen <=> Oxaloacetate + Ammonia + Hydrogen peroxide (R00357, EC 1.4.3.16). Catalysed by L-aspartate oxidase: nadB.
- 2-Oxoglutarate <=> Succinyl-CoA. 2-Oxoglutarate + CoA + NAD+ <=> Succinyl-CoA + CO2 + NADH + H+ (R08549, EC 1.2.1.105). Catalysed by dihydrolipoyl dehydrogenase: lpdA; multifunctional 2-oxoglutarate metabolism enzyme: kgd.
- D-Glutamate <=> D-Glutamine. D-Glutamine + H2O <=> D-Glutamate + Ammonia (R01579, EC 3.5.1.2). Catalysed by glutaminase: glsA; phosphoribosylformylglycinamidine synthase subunit PurQ / glutaminase: C1N80_07285.
- 5'-Methylthioadenosine <=> 5'-S-Methyl-5'-thioinosine. 5'-Methylthioadenosine + H2O <=> 5'-S-Methyl-5'-thioinosine + Ammonia (R09660, EC 3.5.4.31). Catalysed by 5-methylthioadenosine/S-adenosylhomocysteine deaminase: C1N80_00565.
- 2-Hydroxy-6-oxoocta-2,4,7-trienoate <=> 3-Vinylcatechol. 3-Vinylcatechol + Oxygen <=> 2-Hydroxy-6-oxoocta-2,4,7-trienoate (R05404, EC 1.13.11.2). Catalysed by catechol 2,3-dioxygenase: C1N80_02105.
- (S)-3-Hydroxyisobutyrate <=> (S)-Methylmalonate semialdehyde. (S)-3-Hydroxyisobutyrate + NAD+ <=> (S)-Methylmalonate semialdehyde + NADH + H+ (R05066, EC 1.1.1.31). Catalysed by 3-hydroxyisobutyrate dehydrogenase: C1N80_00140.
- (S)-Methylmalonate semialdehyde <=> Propanoyl-CoA. (S)-Methylmalonate semialdehyde + CoA + NAD+ <=> Propanoyl-CoA + CO2 + NADH + H+ (R00935, EC 1.2.1.27). Catalysed by malonate-semialdehyde dehydrogenase (acetylating) / methylmalonate-semialdehyde dehydrogenase: mmsA.
- (S)-Methylmalonate semialdehyde <=> Methylmalonate. (S)-Methylmalonate semialdehyde + NAD+ + H2O <=> Methylmalonate + NADH + H+ (R03869, EC 1.2.1.3). Catalysed by aldehyde dehydrogenase (NAD+): C1N80_03915.
- 2-Methylpropanoyl-CoA <=> [Dihydrolipoyllysine-residue (2-methylpropanoyl)transferase] S-(2-methylpropanoyl)dihydrolipoyllysine. 2-Methylpropanoyl-CoA + Enzyme N6-(dihydrolipoyl)lysine <=> CoA + [Dihydrolipoyllysine-residue (2-methylpropanoyl)transferase] S-(2-methylpropanoyl)dihydrolipoyllysine (R02662, EC 2.3.1.168). Catalysed by 2-oxoisovalerate dehydrogenase E2 component (dihydrolipoyl transacylase): C1N80_05950.
- 2-Phenylacetamide <=> Phenylacetic acid. 2-Phenylacetamide + H2O <=> Phenylacetic acid + Ammonia (R02540, EC 3.5.1.4). Catalysed by amidase: C1N80_00930, C1N80_12700.
- Mandelonitrile <=> Prunasin. Prunasin + H2O <=> Mandelonitrile + D-Glucose (R02558, EC 3.2.1.21). Catalysed by beta-glucosidase: C1N80_02185, C1N80_04400; beta-glucosidase: C1N80_00805.
- Prunasin <=> Amygdalin. Prunasin + D-Glucose <=> Amygdalin + H2O (R02985, EC 3.2.1.21). Catalysed by beta-glucosidase: C1N80_02185, C1N80_04400; beta-glucosidase: C1N80_00805.
- Isoquercitrin <=> Rutin. Rutin + H2O <=> Isoquercitrin + beta-L-Rhamnose (R13063, EC 3.2.1.40). Catalysed by alpha-L-rhamnosidase: C1N80_00490, C1N80_04070.
- Quercetin <=> Isoquercitrin. Isoquercitrin + H2O <=> Quercetin + beta-D-Glucose (R13065, EC 3.2.1.21). Catalysed by beta-glucosidase: C1N80_02185, C1N80_04400; beta-glucosidase: C1N80_00805.
- Itaconate <=> Itaconyl-CoA. ATP + Itaconate + CoA <=> ADP + Orthophosphate + Itaconyl-CoA (R02404, EC 6.2.1.5). Catalysed by succinyl-CoA synthetase alpha subunit: C1N80_14395; succinyl-CoA synthetase beta subunit: C1N80_14400.
- 2-Deoxy-5-keto-D-gluconic acid 6-phosphate <=> 2-Deoxy-5-keto-D-gluconic acid. 2-Deoxy-5-keto-D-gluconic acid + ATP <=> 2-Deoxy-5-keto-D-gluconic acid 6-phosphate + ADP (R05661, EC 2.7.1.92). Catalysed by 5-dehydro-2-deoxygluconokinase: iolC (C1N80_02395).
- D-Fructose 6-phosphate <=> D-Fructose 1,6-bisphosphate. Diphosphate + D-Fructose 6-phosphate <=> Orthophosphate + D-Fructose 1,6-bisphosphate (R00764, EC 2.7.1.90). Catalysed by diphosphate-dependent phosphofructokinase: C1N80_09100.
- GTP <=> Guanosine 3'-diphosphate 5'-triphosphate. ATP + GTP <=> AMP + Guanosine 3'-diphosphate 5'-triphosphate (R00429, EC 2.7.6.5). Catalysed by GTP diphosphokinase / guanosine-3',5'-bis(diphosphate) 3'-diphosphatase: C1N80_11930; GTP pyrophosphokinase: C1N80_08955.
- Guanosine 3'-diphosphate 5'-triphosphate <=> Guanosine 3',5'-bis(diphosphate). Guanosine 3'-diphosphate 5'-triphosphate + H2O <=> Guanosine 3',5'-bis(diphosphate) + Orthophosphate (R03409, EC 3.6.1.11, 3.6.1.40). Catalysed by exopolyphosphatase / guanosine-5'-triphosphate,3'-diphosphate pyrophosphatase: C1N80_12185.
- Guanosine 3',5'-bis(diphosphate) <=> GDP. Guanosine 3',5'-bis(diphosphate) + H2O <=> GDP + Diphosphate (R00336, EC 3.1.7.2). Catalysed by GTP diphosphokinase / guanosine-3',5'-bis(diphosphate) 3'-diphosphatase: C1N80_11930.
- GDP <=> GTP. GTP + Pyruvate <=> GDP + Phosphoenolpyruvate (R00430, EC 2.7.1.40). Catalysed by pyruvate kinase: pyk.
- GTP <=> 3',5'-Cyclic GMP. GTP <=> 3',5'-Cyclic GMP + Diphosphate (R00434, EC 4.6.1.1). Catalysed by adenylate cyclase: C1N80_08375.
- Guanosine <=> Guanine. Guanosine + H2O <=> Guanine + D-Ribose (R01677, EC 3.2.2.1). Catalysed by purine nucleosidase: C1N80_07265.
- Guanine <=> GMP. GMP + Diphosphate <=> Guanine + 5-Phospho-alpha-D-ribose 1-diphosphate (R01229, EC 2.4.2.8). Catalysed by hypoxanthine phosphoribosyltransferase: hpt (C1N80_12565).
- Xanthosine <=> Xanthine. Xanthosine + H2O <=> Xanthine + D-Ribose (R02143, EC 3.2.2.1). Catalysed by purine nucleosidase: C1N80_07265.
- Xanthine <=> Xanthosine 5'-phosphate. Xanthosine 5'-phosphate + Diphosphate <=> Xanthine + 5-Phospho-alpha-D-ribose 1-diphosphate (R02142, EC 2.4.2.8). Catalysed by hypoxanthine phosphoribosyltransferase: hpt.
- Xanthosine 5'-phosphate <=> Xanthosine. Xanthosine 5'-phosphate + H2O <=> Xanthosine + Orthophosphate (R02719, EC 3.1.3.5). Catalysed by 5'-nucleotidase: C1N80_05030, C1N80_09030; 5'-nucleotidase: C1N80_11420.
- Xanthosine <=> Xanthine. Xanthosine + Orthophosphate <=> Xanthine + alpha-D-Ribose 1-phosphate (R02297, EC 2.4.2.1). Catalysed by purine-nucleoside phosphorylase: C1N80_08330; purine-nucleoside phosphorylase: deoD.
- dGTP <=> dGMP. dGTP + H2O <=> dGMP + Diphosphate (R01855, EC 3.6.1.-). Catalysed by XTP/dITP diphosphohydrolase: rdgB (C1N80_08880).
- dGTP <=> Deoxyguanosine. dGTP + H2O <=> Deoxyguanosine + Triphosphate (R01856, EC 3.1.5.1). Catalysed by dGTPase: C1N80_10545.
- Deoxyguanosine <=> dGMP. dGMP + H2O <=> Deoxyguanosine + Orthophosphate (R01968, EC 3.1.3.5). Catalysed by 5'-nucleotidase: C1N80_05030, C1N80_09030; 5'-nucleotidase: C1N80_11420.
- Deoxyguanosine <=> Guanine. Deoxyguanosine + Orthophosphate <=> Guanine + 2-Deoxy-D-ribose 1-phosphate (R01969, EC 2.4.2.1). Catalysed by purine-nucleoside phosphorylase: C1N80_08330; purine-nucleoside phosphorylase: deoD.
- Dihydrofolate <=> Folate. Dihydrofolate + NAD+ <=> Folate + NADH + H+ (R02235, EC 1.5.1.3). Catalysed by dihydrofolate reductase: C1N80_04310.
- Folate <=> Tetrahydrofolate. Tetrahydrofolate + 2 NAD+ <=> Folate + 2 NADH + 2 H+ (R00937, EC 1.5.1.3). Catalysed by dihydrofolate reductase: C1N80_04310.
- Tetrahydrofolate <=> 10-Formyltetrahydrofolate. 10-Formyltetrahydrofolate + H2O <=> Formate + Tetrahydrofolate (R00944, EC 3.5.1.10). Catalysed by formyltetrahydrofolate deformylase: purU (C1N80_11240).
- Folinic acid <=> 5,10-Methenyltetrahydrofolate. ATP + Folinic acid + H+ <=> ADP + Orthophosphate + 5,10-Methenyltetrahydrofolate (R02301, EC 6.3.3.2). Catalysed by 5-formyltetrahydrofolate cyclo-ligase: C1N80_12440.
